One subsystem of Path2Models BMID000000142609, a genome-scale metabolic model of Staphylococcus aureus subsp. aureus 71193: 14 reactions and 13 genes.
The model assigns no subsystems; reactions are grouped by the KEGG pathway of their KEGG reaction, so a group may be only a fragment of its pathway. Arrows are two-way because the pipeline did not curate directions.

1. 4-imidazolone-5-propanoate amidohydrolase, EC 3.5.2.7
   H(+) + H2O + 4-Imidazolone-5-propanoate ⇌ H(+) + N-formimidoyl-L-glutamate(1-)  (intracellular)
   Genes: ST398NM01_2382

2. N-Formimino-L-glutamate formiminohydrolase, EC 3.5.3.8
   H2O + N-formimidoyl-L-glutamate(1-) ⇌ formamide + L-glutamate  (intracellular)
   Genes: ST398NM01_2385

3. 5-Amino-2-oxopentanoate:2-oxoglutarate aminotransferase, EC 2.6.1.9
   3-(imidazol-4-yl)-2-oxopropyl phosphate(2-) + L-glutamate ⇌ L-histidinol phosphate(1-) + 2-oxoglutarate  (intracellular)
   Genes: ST398NM01_0801 or ST398NM01_2728

4. R04558, EC 2.4.2.-, 4.1.3.-
   H(+) + D-erythro-1-(imidazol-4-yl)glycerol 3-phosphate(2-) + 5-amino-1-(5-phospho-D-ribosyl)imidazole-4-carboxamide(2-) + L-glutamate ⇌ 5-[(5-phospho-1-deoxy-D-ribulos-1-ylimino)methylamino]-1-(5-phospho-D-ribosyl)imidazole-4-carboxamide + L-glutamine zwitterion  (intracellular)
   Genes: ST398NM01_2724 or ST398NM01_2726

5. N-(5'-Phospho-D-ribosylformimino)-5-amino-1- (5''-phospho-D-ribosyl)-4-imidazolecarboxamide ketol-isomerase, EC 5.3.1.16
   1-(5-phospho-D-ribosyl)-5-[(5-phospho-D-ribosylamino)methylideneamino]imidazole-4-carboxamide(4-) ⇌ 5-[(5-phospho-1-deoxy-D-ribulos-1-ylimino)methylamino]-1-(5-phospho-D-ribosyl)imidazole-4-carboxamide  (intracellular)
   Genes: ST398NM01_2725

6. 5-Formiminotetrahydrofolate:L-glutamate N-formiminotransferase, EC 2.1.2.5, 4.3.1.4
   L-glutamate + 5-formimidoyltetrahydrofolate(2-) ⇌ N-formimidoyl-L-glutamate(1-) + (6S)-5,6,7,8-tetrahydrofolate  (intracellular)
   Genes: ST398NM01_2385

7. 4,5-Dihydro-4-oxo-5-imidazolepropanoate hydro-lyase, EC 4.2.1.49
   H(+) + 4-Imidazolone-5-propanoate ⇌ H(+) + H2O + trans-urocanate  (intracellular)
   Genes: ST398NM01_2383

8. L-histidine ammonia-lyase (urocanate-forming), EC 4.3.1.3
   NH4(+) + trans-urocanate ⇌ L-histidine zwitterion  (intracellular)
   Genes: ST398NM01_0008

9. L-histidinal:NAD+ oxidoreductase, EC 1.1.1.23
   H2O + L-histidinal + NAD(+) ⇌ 2 H(+) + NADH(2-) + L-histidine zwitterion  (intracellular)
   Genes: ST398NM01_2729

10. L-Histidinol:NAD+ oxidoreductase, EC 1.1.1.23
   H(+) + NADH(2-) + L-histidinal ⇌ L-histidinol(1+) + NAD(+)  (intracellular)
   Genes: ST398NM01_2729

11. 1-(5-phospho-D-ribosyl)-ATP:diphosphate phospho-alpha-D-ribosyl-transferase, EC 2.4.2.17
   ATP + 5-phosphoribosyl diphosphate ⇌ diphosphate(3-) + 1-(5-phospho-D-ribosyl)-ATP  (intracellular)
   Genes: ST398NM01_2730

12. Phosphoribosyl-ATP pyrophosphohydrolase, EC 3.6.1.31
   H(+) + diphosphate(3-) + 1-(5-phosphoribosyl)-5'-AMP ⇌ 1-(5-phospho-D-ribosyl)-ATP + H2O  (intracellular)
   Genes: ST398NM01_2723

13. D-erythro-1-(Imidazol-4-yl)glycerol 3-phosphate hydro-lyase, EC 4.2.1.19
   3-(imidazol-4-yl)-2-oxopropyl phosphate(2-) + H2O ⇌ D-erythro-1-(imidazol-4-yl)glycerol 3-phosphate(2-)  (intracellular)
   Genes: ST398NM01_2727

14. 1-(5-phospho-D-ribosyl)-AMP 1,6-hydrolase, EC 3.5.4.19
   1-(5-phospho-D-ribosyl)-5-[(5-phospho-D-ribosylamino)methylideneamino]imidazole-4-carboxamide(4-) ⇌ 1-(5-phosphoribosyl)-5'-AMP + H2O  (intracellular)
   Genes: ST398NM01_2723

Subsystem: Histidine metabolism